A KEGG organism pathway
Organism: Brettanomyces bruxellensis (Eukaryotes > Fungi > Ascomycetes > Pichiomycetes)
The steps and any description are KEGG's general ones. This genome's genes are matched to them by orthology.

Reaction sequence 1 (genes listed for only part of it)
1. GTP => 2,5-Diamino-6-(5-phospho-D-ribosylamino)pyrimidin-4(3H)-one. GTP + 4 H2O <=> Formate + 2,5-Diamino-6-(5-phospho-D-ribosylamino)pyrimidin-4(3H)-one + 2 Orthophosphate (R00425, EC 3.5.4.25). Catalysed by GTP cyclohydrolase II: RIB1 (BRETT_003500).
2. 2,5-Diamino-6-(5-phospho-D-ribosylamino)pyrimidin-4(3H)-one => 2,5-Diamino-6-(5-phospho-D-ribitylamino)pyrimidin-4(3H)-one. 2,5-Diamino-6-(5-phospho-D-ribosylamino)pyrimidin-4(3H)-one + NADH + H+ <=> 2,5-Diamino-6-(5-phospho-D-ribitylamino)pyrimidin-4(3H)-one + NAD+ (R09375, EC 1.1.1.302). Catalysed by 2,5-diamino-6-(ribosylamino)-4(3H)-pyrimidinone 5'-phosphate reductase: BRETT_005247. Alternatively: 2,5-Diamino-6-(5-phospho-D-ribosylamino)pyrimidin-4(3H)-one + NADPH + H+ <=> 2,5-Diamino-6-(5-phospho-D-ribitylamino)pyrimidin-4(3H)-one + NADP+ (R09376, EC 1.1.1.302). Catalysed by 2,5-diamino-6-(ribosylamino)-4(3H)-pyrimidinone 5'-phosphate reductase: BRETT_005247.
3. 2,5-Diamino-6-(5-phospho-D-ribitylamino)pyrimidin-4(3H)-one => 5-Amino-6-(5'-phospho-D-ribitylamino)uracil. 2,5-Diamino-6-(5-phospho-D-ribitylamino)pyrimidin-4(3H)-one + H2O <=> 5-Amino-6-(5'-phospho-D-ribitylamino)uracil + Ammonia (R09377). Catalysed by tRNA pseudouridine32 synthase / 2,5-diamino-6-(5-phospho-D-ribitylamino)-pyrimidin-4(3H)-one deaminase: BRETT_003999.
4. 5-Amino-6-(5'-phospho-D-ribitylamino)uracil => 5-Amino-6-(1-D-ribitylamino)uracil. Reaction R07280. No gene is listed for this step.
5. New starting compound: D-Ribulose 5-phosphate => L-3,4-Dihydroxybutan-2-one 4-phosphate. D-Ribulose 5-phosphate <=> L-3,4-Dihydroxybutan-2-one 4-phosphate + Formate (R07281, EC 4.1.99.12). Catalysed by 3,4-dihydroxy 2-butanone 4-phosphate synthase: RIB3 (BRETT_000432).
6. 5-Amino-6-(1-D-ribitylamino)uracil + L-3,4-Dihydroxybutan-2-one 4-phosphate => 6,7-Dimethyl-8-(D-ribityl)lumazine. 5-Amino-6-(1-D-ribitylamino)uracil + L-3,4-Dihydroxybutan-2-one 4-phosphate <=> 6,7-Dimethyl-8-(D-ribityl)lumazine + 2 H2O + Orthophosphate (R04457, EC 2.5.1.78). Catalysed by 6,7-dimethyl-8-ribityllumazine synthase: BRETT_002739.
7. 6,7-Dimethyl-8-(D-ribityl)lumazine => Riboflavin. 2 6,7-Dimethyl-8-(D-ribityl)lumazine <=> Riboflavin + 5-Amino-6-(1-D-ribitylamino)uracil (R00066, EC 2.5.1.9). Catalysed by riboflavin synthase: BRETT_000986.
8. Riboflavin => FMN. ATP + Riboflavin <=> ADP + FMN (R00549, EC 2.7.1.26). Catalysed by riboflavin kinase: BRETT_004621.
9. FMN => FAD. ATP + FMN <=> Diphosphate + FAD (R00161, EC 2.7.7.2). Catalysed by FAD synthetase: BRETT_003998.

Reaction sequence 2
1. Glycine => 5-Aminolevulinate. Succinyl-CoA + Glycine <=> 5-Aminolevulinate + CoA + CO2 (R00830, EC 2.3.1.37). Catalysed by 5-aminolevulinate synthase: HEM1 (BRETT_002313).
2. 5-Aminolevulinate => Porphobilinogen. 2 5-Aminolevulinate <=> Porphobilinogen + 2 H2O (R00036, EC 4.2.1.24). Catalysed by porphobilinogen synthase: HEM2 (BRETT_001737).
3. Porphobilinogen => Hydroxymethylbilane. 4 Porphobilinogen + H2O <=> Hydroxymethylbilane + 4 Ammonia (R00084, EC 2.5.1.61). Catalysed by hydroxymethylbilane synthase: BRETT_000719.
4. Hydroxymethylbilane => Uroporphyrinogen III. Hydroxymethylbilane <=> Uroporphyrinogen III + H2O (R03165, EC 4.2.1.75). Catalysed by uroporphyrinogen-III synthase: BRETT_000224.
5. Uroporphyrinogen III => Coproporphyrinogen III. Uroporphyrinogen III <=> Coproporphyrinogen III + 4 CO2 (R03197, EC 4.1.1.37). Catalysed by uroporphyrinogen decarboxylase: HEM12 (BRETT_001450).
6. Coproporphyrinogen III => Protoporphyrinogen IX. Coproporphyrinogen III + Oxygen <=> Protoporphyrinogen IX + 2 CO2 + 2 H2O (R03220, EC 1.3.3.3). Catalysed by coproporphyrinogen III oxidase: HEM13 (BRETT_001229).
7. Protoporphyrinogen IX => Protoporphyrin. Protoporphyrinogen IX + 3 Oxygen <=> Protoporphyrin + 3 Hydrogen peroxide (R03222, EC 1.3.3.4). Catalysed by protoporphyrinogen/coproporphyrinogen III oxidase: BRETT_004450.
8. Protoporphyrin => Heme. Protoporphyrin + Fe2+ <=> Heme + 2 H+ (R00310, EC 4.98.1.1). Catalysed by protoporphyrin/coproporphyrin ferrochelatase: BRETT_003429.

Reaction sequence 3
1. L-Tryptophan => L-Formylkynurenine. L-Tryptophan + Oxygen <=> L-Formylkynurenine (R00678, EC 1.13.11.52). Catalysed by indoleamine 2,3-dioxygenase: BRETT_001222.
2. L-Formylkynurenine => L-Kynurenine. L-Formylkynurenine + H2O <=> Formate + L-Kynurenine (R01959, EC 3.5.1.9). Catalysed by kynurenine formamidase: BRETT_004261.
3. L-Kynurenine => 3-Hydroxy-L-kynurenine. L-Kynurenine + Oxygen + NADPH + H+ <=> 3-Hydroxy-L-kynurenine + NADP+ + H2O (R01960, EC 1.14.13.9). Catalysed by kynurenine 3-monooxygenase: BRETT_004197.
4. 3-Hydroxy-L-kynurenine => 3-Hydroxyanthranilate. 3-Hydroxy-L-kynurenine + H2O <=> 3-Hydroxyanthranilate + L-Alanine (R02668, EC 3.7.1.3). Catalysed by kynureninase: BRETT_005127.
5. 3-Hydroxyanthranilate => 2-Amino-3-carboxymuconate semialdehyde. 3-Hydroxyanthranilate + Oxygen <=> 2-Amino-3-carboxymuconate semialdehyde (R02665, EC 1.13.11.6). Catalysed by 3-hydroxyanthranilate 3,4-dioxygenase: BNA1 (BRETT_003425).
6. 2-Amino-3-carboxymuconate semialdehyde => Quinolinate. Quinolinate + H2O <=> 2-Amino-3-carboxymuconate semialdehyde (R04293). Non-enzymatic.
7. Quinolinate => Nicotinate D-ribonucleotide. Nicotinate D-ribonucleotide + Diphosphate + CO2 <=> Quinolinate + 5-Phospho-alpha-D-ribose 1-diphosphate (R03348, EC 2.4.2.19). Catalysed by nicotinate-nucleotide pyrophosphorylase (carboxylating): BNA6 (BRETT_002191).
8. Nicotinate D-ribonucleotide => Deamino-NAD+. ATP + Nicotinate D-ribonucleotide <=> Diphosphate + Deamino-NAD+ (R03005, EC 2.7.7.1, 2.7.7.18). Catalysed by nicotinamide mononucleotide adenylyltransferase: NMA1 (BRETT_001512).
9. Deamino-NAD+ => NAD+. ATP + Deamino-NAD+ + L-Glutamine + H2O <=> AMP + Diphosphate + NAD+ + L-Glutamate (R00257, EC 6.3.5.1). Catalysed by NAD+ synthase (glutamine-hydrolysing): QNS1 (BRETT_001128).

Reaction sequence 4 (genes listed for only part of it)
1. 4-Hydroxybenzoate + all-trans-Polyprenyl diphosphate => 4-Hydroxy-3-polyprenylbenzoate. all-trans-Polyprenyl diphosphate + 4-Hydroxybenzoate <=> 4-Hydroxy-3-polyprenylbenzoate + Diphosphate (R05000, EC 2.5.1.39). Catalysed by 4-hydroxybenzoate polyprenyltransferase: COQ2 (BRETT_001840).
2. 4-Hydroxy-3-polyprenylbenzoate => 3,4-Dihydroxy-5-polyprenylbenzoate. 4-Hydroxy-3-polyprenylbenzoate + 2 Reduced [2Fe-2S] ferredoxin + Oxygen + 2 H+ <=> 3,4-Dihydroxy-5-polyprenylbenzoate + 2 Oxidized [2Fe-2S] ferredoxin + H2O (R08770, EC 1.14.15.45). Catalysed by 4-hydroxy-3-polyprenylbenzoate 5-hydroxylase / 2-methoxy-6-polyprenylphenol 4-hydroxylase: BRETT_002288.
3. 3,4-Dihydroxy-5-polyprenylbenzoate => 3-Methoxy-4-hydroxy-5-polyprenylbenzoate. 3,4-Dihydroxy-5-polyprenylbenzoate + S-Adenosyl-L-methionine <=> 3-Methoxy-4-hydroxy-5-polyprenylbenzoate + S-Adenosyl-L-homocysteine (R08771, EC 2.1.1.114). Catalysed by polyprenyldihydroxybenzoate methyltransferase / 3-demethylubiquinol 3-O-methyltransferase: BRETT_000434.
4. 3-Methoxy-4-hydroxy-5-polyprenylbenzoate => 2-Polyprenyl-6-methoxyphenol. 3-Methoxy-4-hydroxy-5-polyprenylbenzoate <=> 2-Polyprenyl-6-methoxyphenol + CO2 (R08772, EC 4.1.1.130). Catalysed by 4-hydroxy-3-methoxy-5-polyprenylbenzoate decarboxylase: BRETT_000819.
5. 2-Polyprenyl-6-methoxyphenol => 2-Methoxy-6-all-trans-polyprenyl-1,4-benzoquinol. 2-Polyprenyl-6-methoxyphenol + 2 Reduced [2Fe-2S] ferredoxin + Oxygen + 2 H+ <=> 2-Methoxy-6-all-trans-polyprenyl-1,4-benzoquinol + 2 Oxidized [2Fe-2S] ferredoxin + H2O (R13426, EC 1.14.15.46). Catalysed by 4-hydroxy-3-polyprenylbenzoate 5-hydroxylase / 2-methoxy-6-polyprenylphenol 4-hydroxylase: BRETT_002288.
6. 2-Methoxy-6-all-trans-polyprenyl-1,4-benzoquinol => 5-Methoxy-2-methyl-3-(all-trans-polyprenyl)benzene-1,4-diol. S-Adenosyl-L-methionine + 2-Methoxy-6-all-trans-polyprenyl-1,4-benzoquinol <=> S-Adenosyl-L-homocysteine + 5-Methoxy-2-methyl-3-(all-trans-polyprenyl)benzene-1,4-diol (R09737, EC 2.1.1.201). Catalysed by 2-methoxy-6-polyprenyl-1,4-benzoquinol methylase: COQ5 (BRETT_004860).
7. 5-Methoxy-2-methyl-3-(all-trans-polyprenyl)benzene-1,4-diol => 2-Polyprenyl-3-methyl-6-methoxy-1,4-benzoquinone. Reaction R13456. No gene is listed for this step.
8. 2-Polyprenyl-3-methyl-6-methoxy-1,4-benzoquinone => 2-Polyprenyl-3-methyl-5-hydroxy-6-methoxy-1,4-benzoquinone. Reaction R13408. No gene is listed for this step.
9. 2-Polyprenyl-3-methyl-5-hydroxy-6-methoxy-1,4-benzoquinone => Ubiquinone. 2-Polyprenyl-3-methyl-5-hydroxy-6-methoxy-1,4-benzoquinone + S-Adenosyl-L-methionine <=> Ubiquinone + S-Adenosyl-L-homocysteine (R08781, EC 2.1.1.64). Catalysed by polyprenyldihydroxybenzoate methyltransferase / 3-demethylubiquinol 3-O-methyltransferase: BRETT_000434.

Reaction sequence 5
1. L-Glutamine => Carbamoyl phosphate. 2 ATP + L-Glutamine + HCO3- + H2O <=> 2 ADP + Orthophosphate + L-Glutamate + Carbamoyl phosphate (R00575, EC 6.3.5.5). Catalysed by carbamoyl-phosphate synthase large subunit: CPA2 (BRETT_002853); carbamoyl-phosphate synthase small subunit: CPA1 (BRETT_004440); carbamoyl-phosphate synthase / aspartate carbamoyltransferase: URA2 (BRETT_000063).
2. Carbamoyl phosphate => N-Carbamoyl-L-aspartate. Carbamoyl phosphate + L-Aspartate <=> Orthophosphate + N-Carbamoyl-L-aspartate (R01397, EC 2.1.3.2). Catalysed by carbamoyl-phosphate synthase / aspartate carbamoyltransferase: URA2.
3. N-Carbamoyl-L-aspartate => (S)-Dihydroorotate. (S)-Dihydroorotate + H2O <=> N-Carbamoyl-L-aspartate (R01993, EC 3.5.2.3). Catalysed by dihydroorotase: BRETT_000475.
4. (S)-Dihydroorotate => Orotate. (S)-Dihydroorotate + Quinone <=> Orotate + Hydroquinone (R01868, EC 1.3.5.2). Catalysed by dihydroorotate dehydrogenase: BRETT_003187.
5. Orotate + 5-Phospho-alpha-D-ribose 1-diphosphate => Orotidine 5'-phosphate. Orotidine 5'-phosphate + Diphosphate <=> Orotate + 5-Phospho-alpha-D-ribose 1-diphosphate (R01870, EC 2.4.2.10). Catalysed by orotate phosphoribosyltransferase: URA5 (BRETT_002143).
6. Orotidine 5'-phosphate => UMP. Orotidine 5'-phosphate <=> UMP + CO2 (R00965, EC 4.1.1.23). Catalysed by orotidine-5'-phosphate decarboxylase: URA3 (BRETT_001211).

Reaction sequence 6
1. IMP => N6-(1,2-Dicarboxyethyl)-AMP. GTP + IMP + L-Aspartate <=> GDP + Orthophosphate + N6-(1,2-Dicarboxyethyl)-AMP (R01135, EC 6.3.4.4). Catalysed by adenylosuccinate synthase: BRETT_000918.
2. N6-(1,2-Dicarboxyethyl)-AMP => AMP. N6-(1,2-Dicarboxyethyl)-AMP <=> Fumarate + AMP (R01083, EC 4.3.2.2). Catalysed by adenylosuccinate lyase: ADE13 (BRETT_001523).
3. AMP => ADP. ATP + AMP <=> 2 ADP (R00127, EC 2.7.4.3). Catalysed by adenylate kinase: ADK1 (BRETT_001656); adenylate kinase: BRETT_000412. Alternatively: Nucleoside triphosphate + AMP <=> NDP + ADP (R00333, EC 2.7.4.10). Catalysed by nucleoside-triphosphate--adenylate kinase: BRETT_001761.
4. ADP => ATP. ATP + NDP <=> ADP + Nucleoside triphosphate (R00331, EC 2.7.4.6). Catalysed by nucleoside-diphosphate kinase: NDK1 (BRETT_001065).

Reaction sequence 7
1. UMP <=> UDP. ATP + UMP <=> ADP + UDP (R00158, EC 2.7.4.14). Catalysed by UMP-CMP kinase: URA6 (BRETT_001875).
2. UDP <=> UTP. ATP + UDP <=> ADP + UTP (R00156, EC 2.7.4.6). Catalysed by nucleoside-diphosphate kinase: NDK1.
3. UTP => CTP. ATP + UTP + Ammonia <=> ADP + Orthophosphate + CTP (R00571, EC 6.3.4.2). Catalysed by CTP synthase: URA7 (BRETT_001721). Alternatively: ATP + UTP + L-Glutamine + H2O <=> ADP + Orthophosphate + CTP + L-Glutamate (R00573, EC 6.3.4.2). Catalysed by CTP synthase: URA7.
4. CTP <=> CDP. ATP + CDP <=> ADP + CTP (R00570, EC 2.7.4.6). Catalysed by nucleoside-diphosphate kinase: NDK1.

Reaction sequence 8
1. Pantothenate => D-4'-Phosphopantothenate. ATP + Pantothenate <=> ADP + D-4'-Phosphopantothenate (R03018, EC 2.7.1.33). Catalysed by type II pantothenate kinase: BRETT_001811.
2. D-4'-Phosphopantothenate => (R)-4'-Phosphopantothenoyl-L-cysteine. ATP + D-4'-Phosphopantothenate + L-Cysteine <=> AMP + Diphosphate + (R)-4'-Phosphopantothenoyl-L-cysteine (R04230, EC 6.3.2.51). Catalysed by phosphopantothenate---cysteine ligase (ATP): BRETT_001965.
3. (R)-4'-Phosphopantothenoyl-L-cysteine => Pantetheine 4'-phosphate. (R)-4'-Phosphopantothenoyl-L-cysteine <=> Pantetheine 4'-phosphate + CO2 (R03269, EC 4.1.1.36). Catalysed by phosphopantothenoylcysteine decarboxylase: BRETT_002362.
4. Pantetheine 4'-phosphate => Dephospho-CoA. ATP + Pantetheine 4'-phosphate <=> Diphosphate + Dephospho-CoA (R03035, EC 2.7.7.3). Catalysed by pantetheine-phosphate adenylyltransferase: BRETT_004211.
5. Dephospho-CoA => CoA. ATP + Dephospho-CoA <=> ADP + CoA (R00130, EC 2.7.1.24). Catalysed by dephospho-CoA kinase: BRETT_000823.

Reaction sequence 9
1. GTP => (8S)-3',8-Cyclo-7,8-dihydroguanosine 5'-triphosphate. GTP + S-Adenosyl-L-methionine + Reduced acceptor <=> (8S)-3',8-Cyclo-7,8-dihydroguanosine 5'-triphosphate + 5'-Deoxyadenosine + L-Methionine + Acceptor (R09394, EC 4.1.99.22). Catalysed by GTP 3',8-cyclase / cyclic pyranopterin monophosphate synthase: BRETT_000506.
2. (8S)-3',8-Cyclo-7,8-dihydroguanosine 5'-triphosphate => Precursor Z. (8S)-3',8-Cyclo-7,8-dihydroguanosine 5'-triphosphate + H2O <=> Precursor Z + Diphosphate (R11372, EC 4.6.1.17). Catalysed by GTP 3',8-cyclase / cyclic pyranopterin monophosphate synthase: BRETT_000506.
3. Precursor Z => Molybdopterin. Precursor Z + 2 Thiocarboxy-[sulfur-carrier protein] <=> Molybdopterin + 2 Sulfur-carrier protein (R09395, EC 2.8.1.12). Catalysed by molybdopterin synthase catalytic subunit: BRETT_003997.
4. Molybdopterin => Adenylated molybdopterin. ATP + Molybdopterin <=> Diphosphate + Adenylated molybdopterin (R09726, EC 2.7.7.75). Catalysed by gephyrin: BRETT_005067.
5. Adenylated molybdopterin => Molybdoenzyme molybdenum cofactor. Adenylated molybdopterin + Molybdate <=> Molybdoenzyme molybdenum cofactor + AMP + H2O (R09735, EC 2.10.1.1). Catalysed by gephyrin: BRETT_005067.

Reaction sequence 10
1. 3-Methyl-2-oxobutanoic acid => 2-Dehydropantoate. 5,10-Methylenetetrahydrofolate + 3-Methyl-2-oxobutanoic acid + H2O <=> Tetrahydrofolate + 2-Dehydropantoate (R01226, EC 2.1.2.11). Catalysed by 3-methyl-2-oxobutanoate hydroxymethyltransferase: BRETT_002360.
2. 2-Dehydropantoate => (R)-Pantoate. (R)-Pantoate + NADP+ <=> 2-Dehydropantoate + NADPH + H+ (R02472, EC 1.1.1.169). Catalysed by 2-dehydropantoate 2-reductase: BRETT_000826, BRETT_002939.
3. New starting compound: Spermine => 3-Aminopropanal. Spermine + Oxygen + H2O <=> Spermidine + 3-Aminopropanal + Hydrogen peroxide (R09076, EC 1.5.3.17). Catalysed by polyamine oxidase: BRETT_001103, BRETT_005227.
4. 3-Aminopropanal => beta-Alanine. 3-Aminopropanal + NAD+ + H2O <=> beta-Alanine + NADH + H+ (R00904, EC 1.2.1.3). Catalysed by aldehyde dehydrogenase (NAD+): BRETT_001445, ALD4 (BRETT_002172), BRETT_002328, BRETT_002997, BRETT_004021, BRETT_004546, BRETT_004850.
5. (R)-Pantoate + beta-Alanine => Pantothenate. ATP + (R)-Pantoate + beta-Alanine <=> AMP + Diphosphate + Pantothenate (R02473, EC 6.3.2.1). Catalysed by pantoate--beta-alanine ligase: BRETT_003423.

Reaction sequence 11
1. Tetrahydrofolate => 5,10-Methylenetetrahydrofolate. 5,10-Methylenetetrahydrofolate + Glycine + H2O <=> Tetrahydrofolate + L-Serine (R00945, EC 2.1.2.1). Catalysed by glycine hydroxymethyltransferase: SHM2 (BRETT_003208), SHM1 (BRETT_004143).
2. 5,10-Methylenetetrahydrofolate <=> 5,10-Methenyltetrahydrofolate. 5,10-Methylenetetrahydrofolate + NADP+ <=> 5,10-Methenyltetrahydrofolate + NADPH (R01220, EC 1.5.1.5). Catalysed by methylenetetrahydrofolate dehydrogenase (NADP+) / methenyltetrahydrofolate cyclohydrolase / formyltetrahydrofolate synthetase: MIS1_1 (BRETT_001568), MIS1_2 (BRETT_003752).
3. 5,10-Methenyltetrahydrofolate <=> 10-Formyltetrahydrofolate. 5,10-Methenyltetrahydrofolate + H2O <=> 10-Formyltetrahydrofolate + H+ (R01655, EC 3.5.4.9). Catalysed by methylenetetrahydrofolate dehydrogenase (NADP+) / methenyltetrahydrofolate cyclohydrolase / formyltetrahydrofolate synthetase: MIS1_1, MIS1_2.
4. 10-Formyltetrahydrofolate => Tetrahydrofolate. Tetrahydrofolate + Formate + ATP <=> ADP + Orthophosphate + 10-Formyltetrahydrofolate (R00943, EC 6.3.4.3). Catalysed by methylenetetrahydrofolate dehydrogenase (NADP+) / methenyltetrahydrofolate cyclohydrolase / formyltetrahydrofolate synthetase: MIS1_1, MIS1_2.

Reaction sequence 12
1. Octanoyl-[acp] => [Glycine cleavage system H]-N6-octanoyl-L-lysine. Octanoyl-[acp] + Glycine cleavage system H <=> [Glycine cleavage system H]-N6-octanoyl-L-lysine + Acyl-carrier protein (R12428, EC 2.3.1.181). Catalysed by lipoyl(octanoyl) transferase 2: BRETT_000833.
2. [Glycine cleavage system H]-N6-octanoyl-L-lysine => Dihydrolipoylprotein. [Glycine cleavage system H]-N6-octanoyl-L-lysine + [Fe-S] cluster scaffold protein carrying a [4Fe-4S]2+ cluster + 2 S-Adenosyl-L-methionine + 2 Reduced [2Fe-2S] ferredoxin + 8 H+ <=> Dihydrolipoylprotein + [Fe-S] cluster scaffold protein + 2 Hydrogen sulfide + 4 Fe2+ + 2 L-Methionine + 2 5'-Deoxyadenosine + 2 Oxidized [2Fe-2S] ferredoxin (R12424, EC 2.8.1.8). Catalysed by lipoyl synthase: BRETT_001828.

Reaction sequence 13
1. Octanoyl-CoA => [Lipoyl-carrier protein E2]-N6-octanoyl-L-lysine. Octanoyl-CoA + Lipoyl-carrier protein E2 <=> [Lipoyl-carrier protein E2]-N6-octanoyl-L-lysine + CoA (R12431, EC 2.3.1.-). Catalysed by octanoyl-CoA:protein transferase: BRETT_004170.
2. [Lipoyl-carrier protein E2]-N6-octanoyl-L-lysine => Enzyme N6-(dihydrolipoyl)lysine. [Lipoyl-carrier protein E2]-N6-octanoyl-L-lysine + [Fe-S] cluster scaffold protein carrying a [4Fe-4S]2+ cluster + 2 S-Adenosyl-L-methionine + 2 Reduced [2Fe-2S] ferredoxin + 8 H+ <=> Enzyme N6-(dihydrolipoyl)lysine + [Fe-S] cluster scaffold protein + 2 Hydrogen sulfide + 4 Fe2+ + 2 L-Methionine + 2 5'-Deoxyadenosine + 2 Oxidized [2Fe-2S] ferredoxin (R12423, EC 2.8.1.8). Catalysed by lipoyl synthase: BRETT_001828.

Reaction sequence 14 (genes listed for only part of it)
1. GTP => Formamidopyrimidine nucleoside triphosphate. GTP + H2O <=> Formamidopyrimidine nucleoside triphosphate (R00428, EC 3.5.4.16). Catalysed by GTP cyclohydrolase IA: FOL2 (BRETT_000844).
2. Formamidopyrimidine nucleoside triphosphate => 2,5-Diaminopyrimidine nucleoside triphosphate. Formamidopyrimidine nucleoside triphosphate + H2O <=> 2,5-Diaminopyrimidine nucleoside triphosphate + Formate (R05046, EC 3.5.4.16). Catalysed by GTP cyclohydrolase IA: FOL2.
3. 2,5-Diaminopyrimidine nucleoside triphosphate <=> 2,5-Diamino-6-(5'-triphosphoryl-3',4'-trihydroxy-2'-oxopentyl)-amino-4-oxopyrimidine (R05048, EC 3.5.4.16). Catalysed by GTP cyclohydrolase IA: FOL2.
4. 2,5-Diamino-6-(5'-triphosphoryl-3',4'-trihydroxy-2'-oxopentyl)-amino-4-oxopyrimidine => 7,8-Dihydroneopterin 3'-triphosphate. 7,8-Dihydroneopterin 3'-triphosphate + H2O <=> 2,5-Diamino-6-(5'-triphosphoryl-3',4'-trihydroxy-2'-oxopentyl)-amino-4-oxopyrimidine (R04639, EC 3.5.4.16). Catalysed by GTP cyclohydrolase IA: FOL2.
5. 7,8-Dihydroneopterin 3'-triphosphate => Dihydroneopterin phosphate. Reaction R04638. No gene is listed for this step.
6. Dihydroneopterin phosphate => 7,8-Dihydroneopterin. Reaction R04621. No gene is listed for this step.
Alternative to steps 5-6: 7,8-Dihydroneopterin 3'-triphosphate => 7,8-Dihydroneopterin. 7,8-Dihydroneopterin 3'-triphosphate + 3 H2O <=> 7,8-Dihydroneopterin + 3 Orthophosphate (R04620, EC 3.1.3.1). Catalysed by alkaline phosphatase: BRETT_003892; alkaline phosphatase D: BRETT_001909.
7. 7,8-Dihydroneopterin => 6-(Hydroxymethyl)-7,8-dihydropterin. 7,8-Dihydroneopterin <=> Glycolaldehyde + 6-(Hydroxymethyl)-7,8-dihydropterin (R03504, EC 4.1.2.25). Catalysed by dihydroneopterin aldolase / 2-amino-4-hydroxy-6-hydroxymethyldihydropteridine diphosphokinase / dihydropteroate synthase: BRETT_002287.
8. 6-(Hydroxymethyl)-7,8-dihydropterin => 6-Hydroxymethyl-7,8-dihydropterin diphosphate. ATP + 6-(Hydroxymethyl)-7,8-dihydropterin <=> AMP + 6-Hydroxymethyl-7,8-dihydropterin diphosphate (R03503, EC 2.7.6.3). Catalysed by dihydroneopterin aldolase / 2-amino-4-hydroxy-6-hydroxymethyldihydropteridine diphosphokinase / dihydropteroate synthase: BRETT_002287.
9. From the product of step 7: 6-(Hydroxymethyl)-7,8-dihydropterin => Dihydropteroate. 6-(Hydroxymethyl)-7,8-dihydropterin + 4-Aminobenzoate <=> Dihydropteroate + H2O (R03066, EC 2.5.1.15). Catalysed by dihydroneopterin aldolase / 2-amino-4-hydroxy-6-hydroxymethyldihydropteridine diphosphokinase / dihydropteroate synthase: BRETT_002287.
10. From the product of step 8: 6-Hydroxymethyl-7,8-dihydropterin diphosphate => Dihydropteroate. 6-Hydroxymethyl-7,8-dihydropterin diphosphate + 4-Aminobenzoate <=> Diphosphate + Dihydropteroate (R03067, EC 2.5.1.15). Catalysed by dihydroneopterin aldolase / 2-amino-4-hydroxy-6-hydroxymethyldihydropteridine diphosphokinase / dihydropteroate synthase: BRETT_002287.
11. Dihydropteroate => Dihydrofolate. ATP + Dihydropteroate + L-Glutamate <=> ADP + Orthophosphate + Dihydrofolate (R02237, EC 6.3.2.12, 6.3.2.17). Catalysed by folylpolyglutamate synthase: BRETT_005223; dihydrofolate synthase: BRETT_004839.
12. Dihydrofolate <=> Tetrahydrofolate. Tetrahydrofolate + NAD+ <=> Dihydrofolate + NADH + H+ (R00936, EC 1.5.1.3). Catalysed by dihydrofolate reductase: BRETT_000296. Alternatively: Tetrahydrofolate + NADP+ <=> Dihydrofolate + NADPH + H+ (R00939, EC 1.5.1.3). Catalysed by dihydrofolate reductase: BRETT_000296.

Reaction sequence 15 (genes listed for only part of it)
1. L-Glutamyl-tRNA(Glu) => (S)-4-Amino-5-oxopentanoate. Reaction R04109. No gene is listed for this step.
2. (S)-4-Amino-5-oxopentanoate => 5-Aminolevulinate. Reaction R02272. No gene is listed for this step.
3. 5-Aminolevulinate => Porphobilinogen. Reaction R00036 (HEM2), as in step 2 of reaction sequence 2.
4. Porphobilinogen => Hydroxymethylbilane. Reaction R00084 (BRETT_000719), as in step 3 of reaction sequence 2.
5. Hydroxymethylbilane => Uroporphyrinogen III. Reaction R03165 (BRETT_000224), as in step 4 of reaction sequence 2.
6. Uroporphyrinogen III => Precorrin 2. 2 S-Adenosyl-L-methionine + Uroporphyrinogen III <=> 2 S-Adenosyl-L-homocysteine + Precorrin 2 (R03194, EC 2.1.1.107). Catalysed by uroporphyrin-III C-methyltransferase: BRETT_001927.
7. Precorrin 2 => Sirohydrochlorin. Precorrin 2 + NAD+ <=> Sirohydrochlorin + NADH + H+ (R03947, EC 1.3.1.76). Catalysed by precorrin-2 dehydrogenase / sirohydrochlorin ferrochelatase: BRETT_005332.
8. Sirohydrochlorin => Siroheme. Siroheme + 2 H+ <=> Fe2+ + Sirohydrochlorin (R02864, EC 4.99.1.4). Catalysed by precorrin-2 dehydrogenase / sirohydrochlorin ferrochelatase: BRETT_005332.

Reaction sequence 16 (genes listed for only part of it)
1. L-Glutamyl-tRNA(Glu) => (S)-4-Amino-5-oxopentanoate. Reaction R04109. No gene is listed for this step.
2. (S)-4-Amino-5-oxopentanoate => 5-Aminolevulinate. Reaction R02272. No gene is listed for this step.
3. 5-Aminolevulinate => Porphobilinogen. Reaction R00036 (HEM2), as in step 2 of reaction sequence 2.
4. Porphobilinogen => Hydroxymethylbilane. Reaction R00084 (BRETT_000719), as in step 3 of reaction sequence 2.
5. Hydroxymethylbilane => Uroporphyrinogen III. Reaction R03165 (BRETT_000224), as in step 4 of reaction sequence 2.
6. Uroporphyrinogen III => Coproporphyrinogen III. Reaction R03197 (HEM12), as in step 5 of reaction sequence 2.
7. Coproporphyrinogen III => Coproporphyrin III. Coproporphyrinogen III + 3 Oxygen <=> Coproporphyrin III + 3 Hydrogen peroxide (R04178, EC 1.3.3.15). Catalysed by protoporphyrinogen/coproporphyrinogen III oxidase: BRETT_004450.
8. Coproporphyrin III => Fe-coproporphyrin III. Fe-coproporphyrin III + 2 H+ <=> Coproporphyrin III + Fe2+ (R11329, EC 4.99.1.9). Catalysed by protoporphyrin/coproporphyrin ferrochelatase: BRETT_003429.
9. Fe-coproporphyrin III => Heme. Reaction R11522. No gene is listed for this step.

Reaction sequence 17 (genes listed for only part of it)
1. Glycine + NAD+ => ADP-5-ethyl-4-methylthiazole-2-carboxylate. NAD+ + Glycine + [Protein]-L-cysteine <=> ADP-5-ethyl-4-methylthiazole-2-carboxylate + Nicotinamide + [Protein]-dehydroalanine + 3 H2O (R10685, EC 2.4.2.60). Catalysed by cysteine-dependent adenosine diphosphate thiazole synthase: THI4 (BRETT_001261).
2. ADP-5-ethyl-4-methylthiazole-2-carboxylate => 2-(2-Carboxy-4-methylthiazol-5-yl)ethyl phosphate. Reaction R10711. No gene is listed for this step.
3. New starting compound: Pyridoxal phosphate => 4-Amino-2-methyl-5-(phosphooxymethyl)pyrimidine. Reaction R10686. No gene is listed for this step.
4. 4-Amino-2-methyl-5-(phosphooxymethyl)pyrimidine => 4-Amino-5-hydroxymethyl-2-methylpyrimidine diphosphate. ATP + 4-Amino-2-methyl-5-(phosphooxymethyl)pyrimidine <=> ADP + 4-Amino-5-hydroxymethyl-2-methylpyrimidine diphosphate (R04509, EC 2.7.4.7). Catalysed by hydroxymethylpyrimidine/phosphomethylpyrimidine kinase / thiaminase: BRETT_000678, BRETT_001945, BRETT_004746.
5. 4-Amino-5-hydroxymethyl-2-methylpyrimidine diphosphate + 2-(2-Carboxy-4-methylthiazol-5-yl)ethyl phosphate => Thiamin monophosphate. 4-Amino-5-hydroxymethyl-2-methylpyrimidine diphosphate + 2-(2-Carboxy-4-methylthiazol-5-yl)ethyl phosphate <=> Thiamin monophosphate + Diphosphate + CO2 (R10712, EC 2.5.1.3). Catalysed by thiamine-phosphate diphosphorylase / hydroxyethylthiazole kinase: BRETT_000374.
6. Thiamin monophosphate => Thiamine. Thiamin monophosphate + H2O <=> Thiamine + Orthophosphate (R02135, EC 3.1.3.1). Catalysed by alkaline phosphatase: BRETT_003892.
7. Thiamine => Thiamin diphosphate. ATP + Thiamine <=> AMP + Thiamin diphosphate (R00619, EC 2.7.6.2). Catalysed by thiamine pyrophosphokinase: BRETT_005294.

Reaction sequence 18
1. L-Glutamate => gamma-L-Glutamyl-L-cysteine. ATP + L-Glutamate + L-Cysteine <=> ADP + Orthophosphate + gamma-L-Glutamyl-L-cysteine (R00894, EC 6.3.2.2). Catalysed by glutamate---cysteine ligase catalytic subunit: BRETT_004126.
2. gamma-L-Glutamyl-L-cysteine => Glutathione. ATP + gamma-L-Glutamyl-L-cysteine + Glycine <=> ADP + Orthophosphate + Glutathione (R00497, EC 6.3.2.3). Catalysed by glutathione synthase: BRETT_003059.

Further reactions
L-Glutamate => L-Glutamyl-tRNA(Glu). tRNA(Glu) + L-Glutamate + ATP <=> L-Glutamyl-tRNA(Glu) + Diphosphate + AMP (R05578, EC 6.1.1.17). Catalysed by glutamyl-tRNA synthetase: BRETT_001622, BRETT_003383.
Malonyl-[acp] methyl ester => 3-Ketoglutaryl-[acp] methyl ester. Malonyl-[acp] methyl ester + Malonyl-[acyl-carrier protein] <=> 3-Ketoglutaryl-[acp] methyl ester + CO2 + Acyl-carrier protein (R10115, EC 2.3.1.179). Catalysed by 3-oxoacyl-[acyl-carrier-protein] synthase II: BRETT_003965.
3-Ketoglutaryl-[acp] methyl ester => 3-Hydroxyglutaryl-[acp] methyl ester. 3-Ketoglutaryl-[acp] methyl ester + NADPH + H+ <=> 3-Hydroxyglutaryl-[acp] methyl ester + NADP+ (R10116, EC 1.1.1.100). Catalysed by 3-oxoacyl-[acyl-carrier protein] reductase: BRETT_000239.
Glutaryl-[acp] methyl ester => 3-Ketopimeloyl-[acp] methyl ester. Glutaryl-[acp] methyl ester + Malonyl-[acyl-carrier protein] <=> 3-Ketopimeloyl-[acp] methyl ester + CO2 + Acyl-carrier protein (R10119, EC 2.3.1.179). Catalysed by 3-oxoacyl-[acyl-carrier-protein] synthase II: BRETT_003965.
3-Ketopimeloyl-[acp] methyl ester => 3-Hydroxypimeloyl-[acp] methyl ester. 3-Ketopimeloyl-[acp] methyl ester + NADPH + H+ <=> 3-Hydroxypimeloyl-[acp] methyl ester + NADP+ (R10120, EC 1.1.1.100). Catalysed by 3-oxoacyl-[acyl-carrier protein] reductase: BRETT_000239.
5-Methoxy-2-methyl-3-(all-trans-polyprenyl)benzene-1,4-diol => 3-Demethylubiquinol. 5-Methoxy-2-methyl-3-(all-trans-polyprenyl)benzene-1,4-diol + Reduced acceptor + Oxygen <=> 3-Demethylubiquinol + Acceptor + H2O (R12067, EC 1.14.99.60). Catalysed by 3-demethoxyubiquinol 3-hydroxylase: BRETT_003952.
D-Fructose 6-phosphate => D-Mannose 6-phosphate. D-Mannose 6-phosphate <=> D-Fructose 6-phosphate (R00772, EC 5.3.1.8). Catalysed by mannose-6-phosphate isomerase: BRETT_004864.
D-Mannose 6-phosphate <=> D-Mannose 1-phosphate (R01818, EC 5.4.2.8). Catalysed by phosphomannomutase: PMM1 (BRETT_003672).
D-Mannose 1-phosphate => GDP-mannose. GTP + D-Mannose 1-phosphate <=> Diphosphate + GDP-mannose (R00885, EC 2.7.7.13). Catalysed by mannose-1-phosphate guanylyltransferase: MPG1 (BRETT_000425), BRETT_001237.
D-Glucose 1-phosphate => UDP-glucose. UTP + D-Glucose 1-phosphate <=> Diphosphate + UDP-glucose (R00289, EC 2.7.7.9). Catalysed by UTP--glucose-1-phosphate uridylyltransferase: UGP1_1 (BRETT_004368), UGP1_2 (BRETT_004369).
D-Glucuronate => L-Gulonate. L-Gulonate + NADP+ <=> D-Glucuronate + NADPH + H+ (R01481, EC 1.1.1.2). Catalysed by alcohol dehydrogenase (NADP+): BRETT_000381, BRETT_003508, BRETT_003509, BRETT_003704.
2-Oxo-3-hydroxy-4-phosphobutanoate <=> O-Phospho-4-hydroxy-L-threonine. O-Phospho-4-hydroxy-L-threonine + 2-Oxoglutarate <=> 2-Oxo-3-hydroxy-4-phosphobutanoate + L-Glutamate (R05085, EC 2.6.1.52). Catalysed by phosphoserine aminotransferase: BRETT_002496.
Pyridoxine phosphate => Pyridoxal phosphate. Pyridoxine phosphate + Oxygen <=> Hydrogen peroxide + Pyridoxal phosphate (R00278, EC 1.4.3.5). Catalysed by pyridoxamine 5'-phosphate oxidase: PDX3 (BRETT_002238), BRETT_003247.
Dethiobiotin => Biotin. Dethiobiotin + Sulfur donor + 2 S-Adenosyl-L-methionine + 2 e- + 2 H+ <=> Biotin + 2 L-Methionine + 2 5'-Deoxyadenosine (R01078, EC 2.8.1.6). Catalysed by biotin synthase: BRETT_005004.
L-Valine <=> 3-Methyl-2-oxobutanoic acid. L-Valine + 2-Oxoglutarate <=> 3-Methyl-2-oxobutanoic acid + L-Glutamate (R01214, EC 2.6.1.42). Catalysed by branched-chain amino acid aminotransferase: BAT1 (BRETT_004300).
D-Ribose 5-phosphate + D-Glyceraldehyde 3-phosphate + L-Glutamine => Pyridoxal phosphate. D-Ribose 5-phosphate + D-Glyceraldehyde 3-phosphate + L-Glutamine <=> Pyridoxal phosphate + L-Glutamate + 3 H2O + Orthophosphate (R10089, EC 4.3.3.6). Catalysed by pyridoxal 5'-phosphate synthase pdxS subunit: BRETT_002084; pyridoxal 5'-phosphate synthase pdxT subunit: BRETT_002083.
Chorismate => 4-Amino-4-deoxychorismate. Chorismate + L-Glutamine <=> 4-Amino-4-deoxychorismate + L-Glutamate (R01716, EC 2.6.1.85). Catalysed by para-aminobenzoate synthetase: BRETT_001398.
4-Amino-4-deoxychorismate => 4-Aminobenzoate. 4-Amino-4-deoxychorismate <=> 4-Aminobenzoate + Pyruvate (R05553, EC 4.1.3.38). Catalysed by 4-amino-4-deoxychorismate lyase: BRETT_000409, BRETT_004180.
Phylloquinone => Phylloquinol. Phylloquinone + NADH + H+ <=> Phylloquinol + NAD+ (R03816, EC 1.6.5.2). Catalysed by NAD(P)H dehydrogenase (quinone): PST2_1 (BRETT_002239), BRETT_002240, PST2_2 (BRETT_004164).
Heme => Heme O. Heme + H2O + trans,trans-Farnesyl diphosphate <=> Heme O + Diphosphate (R07411, EC 2.5.1.141). Catalysed by heme o synthase: BRETT_003256.
Heme O => Heme A. Heme O + H2O + 2 Acceptor <=> Heme A + 2 Reduced acceptor (R07412, EC 1.17.99.9). Catalysed by heme a synthase: BRETT_004976.
GTP => 7,8-Dihydroneopterin 3'-triphosphate. GTP + H2O <=> 7,8-Dihydroneopterin 3'-triphosphate + Formate (R00424, EC 3.5.4.16). Catalysed by GTP cyclohydrolase IA: FOL2.
4-Methyl-5-(2-phosphooxyethyl)thiazole + 4-Amino-5-hydroxymethyl-2-methylpyrimidine diphosphate => Thiamin monophosphate. 4-Amino-5-hydroxymethyl-2-methylpyrimidine diphosphate + 4-Methyl-5-(2-phosphooxyethyl)thiazole <=> Diphosphate + Thiamin monophosphate (R03223, EC 2.5.1.3). Catalysed by thiamine-phosphate diphosphorylase / hydroxyethylthiazole kinase: BRETT_000374.
Menaquinone => Menaquinol. Menaquinone + H+ + NADH <=> Menaquinol + NAD+ (R02964, EC 1.6.5.2). Catalysed by NAD(P)H dehydrogenase (quinone): PST2_1, BRETT_002240, PST2_2.
NAD+ => NADP+. ATP + NAD+ <=> ADP + NADP+ (R00104, EC 2.7.1.23). Catalysed by NAD+ kinase: BRETT_004208.
Dihydrofolate <=> Folate. Dihydrofolate + NAD+ <=> Folate + NADH + H+ (R02235, EC 1.5.1.3). Catalysed by dihydrofolate reductase: BRETT_000296.
Folate => Tetrahydrofolate. Tetrahydrofolate + 2 NAD+ <=> Folate + 2 NADH + 2 H+ (R00937, EC 1.5.1.3). Catalysed by dihydrofolate reductase: BRETT_000296.
Tetrahydrofolate <=> THF-L-glutamate. ATP + Tetrahydrofolate + L-Glutamate <=> ADP + Orthophosphate + THF-L-glutamate (R00942, EC 6.3.2.17). Catalysed by folylpolyglutamate synthase: BRETT_005223.
Folate => Tetrahydrofolate. Tetrahydrofolate + 2 NADP+ <=> Folate + 2 NADPH + 2 H+ (R00940, EC 1.5.1.3). Catalysed by dihydrofolate reductase: BRETT_000296.
Dihydrofolate <=> Folate. Dihydrofolate + NADP+ <=> Folate + NADPH + H+ (R02236, EC 1.5.1.3). Catalysed by dihydrofolate reductase: BRETT_000296.
Thiamine => 5-(2-Hydroxyethyl)-4-methylthiazole + 4-Amino-5-hydroxymethyl-2-methylpyrimidine. Thiamine + H2O <=> 4-Amino-5-hydroxymethyl-2-methylpyrimidine + 5-(2-Hydroxyethyl)-4-methylthiazole + H+ (R02133, EC 3.5.99.2). Catalysed by hydroxymethylpyrimidine/phosphomethylpyrimidine kinase / thiaminase: BRETT_000678, BRETT_001945, BRETT_004746.
4-Amino-5-hydroxymethyl-2-methylpyrimidine => 4-Amino-2-methyl-5-(phosphooxymethyl)pyrimidine. ATP + 4-Amino-5-hydroxymethyl-2-methylpyrimidine <=> ADP + 4-Amino-2-methyl-5-(phosphooxymethyl)pyrimidine (R03471, EC 2.7.1.49). Catalysed by hydroxymethylpyrimidine/phosphomethylpyrimidine kinase / thiaminase: BRETT_000678, BRETT_001945, BRETT_004746.
5-(2-Hydroxyethyl)-4-methylthiazole => 4-Methyl-5-(2-phosphooxyethyl)thiazole. ATP + 5-(2-Hydroxyethyl)-4-methylthiazole <=> ADP + 4-Methyl-5-(2-phosphooxyethyl)thiazole (R04448, EC 2.7.1.50). Catalysed by thiamine-phosphate diphosphorylase / hydroxyethylthiazole kinase: BRETT_000374.
Enzyme N6-(dihydrolipoyl)lysine <=> Enzyme N6-(lipoyl)lysine. Enzyme N6-(dihydrolipoyl)lysine + NAD+ <=> Enzyme N6-(lipoyl)lysine + NADH + H+ (R07618, EC 1.8.1.4). Catalysed by dihydrolipoyl dehydrogenase: LPD1 (BRETT_004930).
Pyridoxal <=> Pyridoxal phosphate. ATP + Pyridoxal <=> ADP + Pyridoxal phosphate (R00174, EC 2.7.1.35). Catalysed by pyridoxine kinase: BRETT_003008, BRETT_004456.
L-Methionine => S-Adenosyl-L-methionine. Orthophosphate + Diphosphate + S-Adenosyl-L-methionine <=> ATP + L-Methionine + H2O (R00177, EC 2.5.1.6). Catalysed by S-adenosylmethionine synthetase: SAM1 (BRETT_001354).
Nicotinamide => Nicotinate. Nicotinamide + H2O <=> Nicotinate + Ammonia (R01268, EC 3.5.1.19). Catalysed by nicotinamidase: BRETT_002789.
Nicotinate => Nicotinate D-ribonucleotide. Nicotinate D-ribonucleotide + Diphosphate + ADP + Orthophosphate <=> Nicotinate + 5-Phospho-alpha-D-ribose 1-diphosphate + ATP + H2O + H+ (R01724, EC 6.3.4.21). Catalysed by nicotinate phosphoribosyltransferase: BRETT_004110.
Pyridoxine <=> Pyridoxine phosphate. ATP + Pyridoxine <=> ADP + Pyridoxine phosphate (R01909, EC 2.7.1.35). Catalysed by pyridoxine kinase: BRETT_003008, BRETT_004456.
3-(4-Hydroxyphenyl)pyruvate => Homogentisate. 3-(4-Hydroxyphenyl)pyruvate + Oxygen <=> Homogentisate + CO2 (R02521, EC 1.13.11.27). Catalysed by 4-hydroxyphenylpyruvate dioxygenase: BRETT_000572.
L-Cysteine => [Enzyme]-S-sulfanylcysteine. [Enzyme]-cysteine + L-Cysteine <=> [Enzyme]-S-sulfanylcysteine + L-Alanine (R07460, EC 2.8.1.7). Catalysed by cysteine desulfurase: NFS1 (BRETT_003338).
7,8-Dihydrobiopterin => Tetrahydrobiopterin. Tetrahydrobiopterin + NADP+ <=> 7,8-Dihydrobiopterin + NADPH + H+ (R11765, EC 1.5.1.3). Catalysed by dihydrofolate reductase: BRETT_000296.
THF-polyglutamate <=> THF-polyglutamate. ATP + THF-polyglutamate(n) + L-Glutamate <=> ADP + Orthophosphate + THF-polyglutamate(n+1) (R04241, EC 6.3.2.17). Catalysed by folylpolyglutamate synthase: BRETT_005223.

This pathway is Biosynthesis of cofactors - Brettanomyces bruxellensis.
KEGG pathway bbrx01240
Class: Pathway map

Modules complete in this genome
Ubiquinone biosynthesis, eukaryotes, 4-hydroxybenzoate + polyprenyl-PP => ubiquinone (M00128)
Adenine ribonucleotide biosynthesis, IMP => ADP,ATP (M00049)
De novo pyrimidine biosynthesis, glutamine (+ PRPP) => UMP (M00051)
Pyrimidine ribonucleotide biosynthesis, UMP => UDP/UTP,CDP/CTP (M00052)
C1-unit interconversion, eukaryotes (M00141)
Coenzyme A biosynthesis, pantothenate => CoA (M00120)
Heme biosynthesis, animals and fungi, glycine => heme (M00868)
Lipoic acid biosynthesis, eukaryotes, octanoyl-ACP => dihydrolipoyl-H (M00882)
Lipoic acid biosynthesis, octanoyl-CoA => dihydrolipoyl-E2 (M00884)
Molybdenum cofactor biosynthesis, GTP => molybdenum cofactor (M00880)
Riboflavin biosynthesis, fungi, GTP => riboflavin/FMN/FAD (M00911)
Pantothenate biosynthesis, 2-oxoisovalerate/spermine => pantothenate (M00913)
NAD biosynthesis, tryptophan => quinolinate => NAD (M00912)
Pyridoxal phosphate biosynthesis, R5P + glyceraldehyde-3P + glutamine => pyridoxal-P (M00916)
